One subsystem of SRR9205541.asm1 (Gibbons-Lab/2021_microbiome_course_data), a genome-scale metabolic model of an organism or community that the file does not name: 16 reactions and 19 genes.
The model file names no subsystems; reactions are grouped by the subsystem or pathway that their identifiers have in BiGG, VMH, KEGG or MetaCyc, so a group may be only a fragment of its pathway.

- GTP + 3 H2O -> 2 5 Diamino 6 hydroxy 4 5 phosphoribosylamino pyrimidine + Formate + 2 H+ + Diphosphate in the cytosol. GTP cyclohydrolase II, encoded by k141_65_145.
- ATP + GTP -> AMP + Guanosine 3'-diphosphate 5'-triphosphate + H+ in the cytosol. ATP:GTP 3'-diphosphotransferase (EC 2.7.6.5), encoded by k141_65_196.
- H2O + NMN -> Phosphate + N Ribosylnicotinamide in the cytosol. Nicotinamide ribonucleotide phosphohydrolase, encoded by k141_60_264.
- Phosphate + N Ribosylnicotinamide <-> Nicotinamide + Alpha-D-Ribose 1-phosphate + H+ in the cytosol. Purine-nucleoside phosphorylase, encoded by k141_65_23.
- Nicotinate D-ribonucleoside + Phosphate <-> Nicotinate + Alpha-D-Ribose 1-phosphate + H+ in the cytosol. Nucleotide phosphatase, encoded by k141_65_23.
- Beta-Alanine + ATP + (R)-Pantoate -> AMP + (R)-Pantothenate + Diphosphate + H+ in the cytosol. Pantothenate synthase, encoded by k141_11_132.
- D-4'-Phosphopantothenate + CTP + L-Cysteine -> N-((R)-4-Phosphopantothenoyl)-L-cysteine + CMP + Diphosphate + H+ in the cytosol. Phosphopantothenate-cysteine ligase, encoded by k141_60_313.
- 4-(1-D-Ribitylamino)-5-aminouracil + 3,4-dihydroxy-2-butanone 4-phosphate -> 6,7-Dimethyl-8-(1-D-ribityl)lumazine + 2 H2O + Phosphate in the cytosol. Riboflavin synthase, encoded by k141_60_227.
- Fe2+ + Staphyloferrin A <-> Iron bound extracellular staphyloferrin A in the extracellular space. Staphyloferrin A Mediated Iron Acquisition, encoded by k141_60_274.
- Fe2+ + Staphyloferrin B <-> Iron bound extracellular staphyloferrin B in the extracellular space. Staphyloferrin B Mediated Iron Acquisition, encoded by k141_60_274.
- 2 Superoxide anion + 2 H+ -> Hydrogen peroxide + O2 in the cytosol. Superoxide dismutase, encoded by k141_60_356.
- Hydrogen peroxide + Reduced thioredoxin -> 2 H2O + Oxidized thioredoxin in the cytosol. Hydrogen peroxide reductase (thioredoxin) (EC 1.11.1.15, 1.11.1.16), encoded by k141_60_41 or k141_65_153 or k141_65_36 or (k141_48_92 and k141_60_41) or (k141_60_41 and k141_65_36) or (k141_65_153 and k141_65_36) or (k141_65_193 and k141_65_36) or (k141_60_40 and k141_60_41 and k141_65_36).
- ATP + Thiamin -> AMP + Thiamine diphosphate + H+ in the cytosol. Thiamine diphosphokinase, no gene assigned.
- GcvH N6-(lipoyl)lysine + Glycine + H+ -> CO2 + S-Aminomethyldihydrolipoylprotein (gcvH) in the cytosol. Glycine-cleavage complex, encoded by k141_60_262 and k141_60_323.
- S-Aminomethyldihydrolipoylprotein (gcvH) + 5,6,7,8-Tetrahydrofolate -> Dihydrolipolprotein (gcvH) + 5,10-Methylenetetrahydrofolate + Ammonium in the cytosol. Glycine cleavage complex, encoded by k141_19_208 and k141_60_323.
- Dihydrolipolprotein (gcvH) + NAD+ <-> GcvH N6-(lipoyl)lysine + H+ + NADH in the cytosol. Glycine-cleavage complex, encoded by k141_60_323 and k141_65_172.

Genes: k141_60_262, k141_60_323, k141_19_208, k141_65_172, k141_65_145, k141_65_196, k141_60_264, k141_65_23, k141_11_132, k141_60_313, k141_60_227, k141_60_274, k141_60_356, k141_60_41, k141_65_153, k141_65_36, k141_48_92, k141_65_193, k141_60_40

Subsystem: Cofactor and Prosthetic Group Metabolism